consensus_com (YunliEricHsieh/IMIC): Reactions with no subsystem (part 92 of 167)
Organism: an organism or community that the file does not name
47517 reactions and 12005 genes.

- H2O + MNXM5 + MNXM730543 => 2 MNXM1 + MNXM738702 + MNXM730643 in the cytosol_1. MNXR94929_c1, encoded by HLX43_00435 or HLX43_00620 or HLX43_00890 or HLX43_02155 or HLX43_02385 or HLX43_02740 or HLX43_03360 or HLX43_03415 or HLX43_03475 or HLX43_03495 or HLX43_04605 or HLX43_04840 or HLX43_04845 or HLX43_04850 or HLX43_04915 or HLX43_04920 or HLX43_06905 or HLX43_06960 or HLX43_06985 or HLX43_07320 or HLX43_07670 or HLX43_08395 or HLX43_08920 or HLX43_09735 or HLX43_11020 or HLX43_11280 or HLX43_11560 or HLX43_11825 or HLX43_12155 or HLX43_12310 or HLX43_12655 or HLX43_12780 or HLX43_12895 or HLX43_13200 or HLX43_15110 and HLX43_04165 or HLX43_05985 and HLX43_08785 or HLX43_15960 and HLX43_08810 and HLX43_12455 and HLX43_13045 and HLX43_15745 or HLX43_03280.
- MNXM1 + MNXM738702 + MNXM728591 => MNXM5 + MNXM728540 in the cytosol_1. MNXR149069_c1, encoded by HLX43_01325 or HLX43_09645.
- H2O + MNXM5 + MNXM831 => 2 MNXM1 + MNXM738702 + MNXM2800 in the cytosol_1. MNXR109317_c1, encoded by HLX43_14275.
- MNXM1 + MNXM738702 + MNXM728706 => MNXM5 + MNXM728734 in the cytosol_1. MNXR148728_c1, encoded by HLX43_03580 or HLX43_05125 or HLX43_07665 or HLX43_09250 or HLX43_10595 or HLX43_15105 or HLX43_01325 or HLX43_09645.
- MNXM5 + MNXM1994 => MNXM1 + MNXM738702 + MNXM831 in the cytosol_1. MNXR109407_c1, encoded by HLX43_00435 or HLX43_00890 or HLX43_03495 or HLX43_06905 or HLX43_07320.
- MNXM1 + MNXM738702 + MNXM728711 => MNXM5 + MNXM728536 in the cytosol_1. MNXR149094_c1, encoded by HLX43_03580 or HLX43_05125 or HLX43_07665 or HLX43_09250 or HLX43_10595 or HLX43_15105 or HLX43_01325 or HLX43_09645.
- H2O + MNXM5 + MNXM4077 => 2 MNXM1 + MNXM738702 + MNXM3331 in the cytosol_1. MNXR109459_c1, encoded by HLX43_07295 or HLX43_10895.
- MNXM1 + MNXM738702 + MNXM728708 => MNXM5 + MNXM726235 in the cytosol_1. MNXR148949_c1, encoded by HLX43_03580 or HLX43_05125 or HLX43_07665 or HLX43_09250 or HLX43_10595 or HLX43_15105 or HLX43_01325 or HLX43_09645.
- H2O + MNXM5 + MNXM6361 => 2 MNXM1 + MNXM738702 + MNXM6362 in the cytosol_1. MNXR109745_c1, encoded by HLX43_00435 or HLX43_00890 or HLX43_03495 or HLX43_06905 or HLX43_07320.
- MNXM1 + MNXM738702 + MNXM733433 => MNXM5 + MNXM728618 in the cytosol_1. MNXR149077_c1, encoded by HLX43_03580 or HLX43_05125 or HLX43_07665 or HLX43_09250 or HLX43_10595 or HLX43_15105 or HLX43_01325 or HLX43_09645.
- H2O + MNXM5 + MNXM4040 => 2 MNXM1 + MNXM738702 + MNXM4661 in the cytosol_1. MNXR109746_c1, encoded by HLX43_00890 or HLX43_03495.
- MNXM1 + MNXM738702 + MNXM728716 => MNXM5 + MNXM728621 in the cytosol_1. MNXR149059_c1, encoded by HLX43_03580 or HLX43_05125 or HLX43_07665 or HLX43_09250 or HLX43_10595 or HLX43_15105 or HLX43_08120.
- MNXM5 + 2 MNXM726899 => MNXM1 + MNXM738702 + MNXM732149 in the cytosol_1. MNXR149288_c1, encoded by HLX43_04840.
- 2 MNXM1 + 2 MNXM169 => MNXM1108018 + 2 MNXM178 in the cytosol_1. MNXR100757_c1, encoded by HLX43_01335.
- MNXM735438 + MNXM1108018 + MNXM1104563 => MNXM6576 in the cytosol_1. MNXR188661_c1, encoded by HLX43_03440.
- 2 H2O + MNXM727276 + MNXM6576 => MNXM1 + MNXM1104266 + MNXM1104364 + MNXM1108018 in the cytosol_1. MNXR190918_c1, encoded by HLX43_05070 or HLX43_06915.
- MNXM1104266 + MNXM729261 => MNXM727276 + MNXM1105946 in the cytosol_1. MNXR145335_c1, encoded by HLX43_04165.
- MNXM727276 + MNXM1105946 => MNXM1104266 + MNXM729261 in the cytosol_1. MNXR145335_c1_r, encoded by HLX43_00615 or HLX43_15610.
- MNXM1104266 + MNXM738259 => MNXM1106093 + MNXM96075 in the cytosol_1. MNXR152741_c1, encoded by HLX43_06495.
- MNXM1 + MNXM738702 + MNXM1106093 => MNXM5 + MNXM244 + MNXM727276 in the cytosol_1. MNXR106663_c1_r, encoded by HLX43_03930.
- MNXM1 + MNXM738702 + MNXM244 => MNXM5 + MNXM872 in the cytosol_1. MNXR101737_c1, encoded by HLX43_00420 or HLX43_10390.
- MNXM5 + MNXM582 => MNXM1 + MNXM738702 + MNXM936 in the cytosol_1. MNXR109861_c1, encoded by HLX43_02660 or HLX43_10230.
- 2 MNXM1 + MNXM20 + MNXM37 + 2 MNXM169 => 2 MNXM741173 + 2 MNXM178 in the cytosol_1. MNXR135025_c1, no gene assigned.
- MNXM23 + MNXM727276 + 2 MNXM178 => MNXM1 + MNXM13 + MNXM1104266 + 2 MNXM169 in the cytosol_1. MNXR135089_c1_r, encoded by HLX43_00795.
- MNXM1104266 + MNXM738499 => MNXM727276 + MNXM731117 in the cytosol_1. MNXR111474_c1, encoded by HLX43_12845.
- MNXM3 + MNXM727276 + MNXM1092450 => MNXM11 + MNXM728294 + MNXM4930 in the cytosol_1. MNXR154395_c1, encoded by HLX43_08455.
- H2O + MNXM4930 => MNXM1 + MNXM727276 + MNXM1092450 in the cytosol_1. MNXR162555_c1, no gene assigned.
- 2 MNXM1 + MNXM107 + MNXM5156 => H2O + MNXM1107903 + MNXM5155 in the cytosol_1. MNXR191216_c1, encoded by HLX43_04165.
- MNXM738702 + 2 MNXM735438 + 2 MNXM1107903 => MNXM1 + MNXM5 + 2 MNXM732398 in the cytosol_1. MNXR192004_c1, encoded by HLX51_06730.
- 2 MNXM1 + MNXM107 + MNXM734754 => H2O + MNXM1107903 + MNXM731170 in the cytosol_1. MNXR135075_c1, encoded by HLX43_00615 or HLX43_15610.
- MNXM1 + MNXM124865 + MNXM737787 => H2O + MNXM738068 in the cytosol_1. MNXR96986_c1, encoded by HLX43_07760.
- MNXM738068 + MNXM820 => MNXM1 + MNXM25 + MNXM319 in the cytosol_1. MNXR104380_c1, encoded by HLX43_04850.
- MNXM1 + MNXM5 + 2 MNXM169 => MNXM738702 + 2 MNXM178 in the cytosol_1. MNXR99642_c1, no gene assigned.
- H2O + MNXM738702 => MNXM1093419 in the cytosol_1. MNXR159749_c1, encoded by HLX43_05900.
- MNXM1093419 => MNXM1093420 in the cytosol_1. MNXR159752_c1, encoded by HLX43_06335.
- MNXM1093420 => MNXM1093419 in the cytosol_1. MNXR159752_c1_r, encoded by HLX43_06330.
- MNXM738702 + 2 MNXM735438 + 2 MNXM1107902 => MNXM1 + MNXM5 + 2 MNXM732398 in the cytosol_1. MNXR192003_c1, encoded by HLX43_08470.
- MNXM1 + MNXM738702 + MNXM162559 => MNXM5 + MNXM729096 in the cytosol_1. MNXR147292_c1, encoded by HLX43_00795.
- MNXM5 + MNXM732881 => MNXM1 + MNXM738702 + MNXM310 in the cytosol_1. MNXR145410_c1, encoded by HLX43_07295 or HLX43_10895.
- MNXM1 + MNXM282 + MNXM741393 => MNXM729066 + MNXM38125 in the cytosol_1. MNXR147394_c1, encoded by HLX43_02415 or HLX43_04775 or HLX43_06750 or HLX43_13235 and HLX43_13240.
- MNXM729066 + MNXM38125 => MNXM1 + MNXM282 + MNXM741393 in the cytosol_1. MNXR147394_c1_r, encoded by HLX43_02745 or HLX43_11275.
- MNXM1 + H2O + MNXM726964 => MNXM23 + MNXM729302 + MNXM96537 in the cytosol_1. MNXR147928_c1, encoded by HLX43_10565 and HLX43_13875.
- MNXM23 + MNXM361 => MNXM1 + H2O + MNXM1137652 in the cytosol_1. MNXR113514_c1, encoded by HLX51_05490 and HLX51_12140.
- MNXM1 + H2O + MNXM1137652 => MNXM23 + MNXM361 in the cytosol_1. MNXR113514_c1_r, encoded by HLX51_12925 or HLX51_13985.
- MNXM23 + MNXM331 => MNXM20 + MNXM1105731 in the cytosol_1. MNXR95696_c1_r, encoded by HLX43_14900.
- MNXM3 + 2 MNXM1105731 => MNXM1 + MNXM40333 + MNXM9 + MNXM1104679 in the cytosol_1. MNXR190644_c1, no gene assigned.
- MNXM3 + MNXM1104679 + MNXM739165 => MNXM1 + MNXM40333 + MNXM9 + MNXM740296 in the cytosol_1. MNXR151761_c1, encoded by HLX43_00705.
- MNXM1 + MNXM29 + MNXM741253 => MNXM13 + MNXM740461 in the cytosol_1. MNXR144963_c1, encoded by HLX43_14275.
- MNXM1 + H2O + MNXM726955 => MNXM23 + MNXM729302 + MNXM161585 in the cytosol_1. MNXR148215_c1, encoded by HLX43_02335.
- MNXM1 + MNXM10 + MNXM23 => MNXM8 + MNXM731834 in the cytosol_1. MNXR101037_c1_r, encoded by HLX43_07635 or HLX43_13925.
- MNXM8 + MNXM731834 => MNXM1 + MNXM10 + MNXM23 in the cytosol_1. MNXR101037_c1, encoded by HLX43_07635 or HLX43_13925.
- MNXM1 + MNXM10 + MNXM20 => MNXM8 + MNXM733232 in the cytosol_1. MNXR152921_c1_r, encoded by HLX43_07200.
- H2O + MNXM8 + MNXM734590 => 2 MNXM1 + MNXM10 + MNXM222 in the cytosol_1. MNXR100060_c1, encoded by HLX43_04005 or HLX43_04015.
- MNXM1 + MNXM10 + MNXM736417 => MNXM8 + MNXM729800 in the cytosol_1. MNXR95708_c1_r, encoded by HLX43_03195 or HLX43_05930 or HLX43_07295 or HLX43_11015 or HLX43_12780 or HLX43_15850.
- MNXM1137670 + MNXM729800 => H2O + MNXM730507 in the cytosol_1. MNXR152137_c1_r, encoded by HLX43_14275.
- H2O + MNXM730507 => MNXM1137670 + MNXM729800 in the cytosol_1. MNXR152137_c1, encoded by HLX43_14275.
- MNXM1137670 => MNXM1105026 in the cytosol_1. MNXR134274_c1_r, encoded by HLX43_14020.
- MNXM1105026 => MNXM1137670 in the cytosol_1. MNXR134274_c1, encoded by HLX43_13620 or HLX43_13930.
- MNXM1137670 => MNXM1105842 in the cytosol_1. MNXR159542_c1_r, encoded by HLX43_11895.
- MNXM1105842 => MNXM1137670 in the cytosol_1. MNXR159542_c1, encoded by (HLX43_09770 and HLX43_09775) or (HLX43_09770 and HLX43_11870) or (HLX43_09770 and HLX43_11875) or (HLX43_09770 and HLX43_11880) or (HLX43_07785 and HLX43_09775 and HLX43_16135) or (HLX43_12535 and HLX43_12540 and HLX43_12545).
- MNXM1 + MNXM738702 + MNXM1137670 => MNXM5 + MNXM736685 in the cytosol_1. MNXR192036_c1_r, encoded by HLX43_12040.
- MNXM5 + MNXM726277 => MNXM1 + MNXM738702 + MNXM741595 in the cytosol_1. MNXR110840_c1, encoded by HLX43_11370.
- MNXM1 + MNXM738702 + MNXM731037 => MNXM5 + MNXM1453 + MNXM90886 in the cytosol_1. MNXR145079_c1, encoded by HLX43_04005.
- MNXM5 + MNXM733956 => MNXM1 + MNXM738702 + MNXM733586 in the cytosol_1. MNXR153351_c1, encoded by HLX43_12655.
- MNXM1 + MNXM741393 + MNXM735848 => MNXM729066 + MNXM2091 in the cytosol_1. MNXR148574_c1, encoded by HLX43_02415 or HLX43_04775 or HLX43_06750 or HLX43_13235 and HLX43_13240.
- MNXM729066 + MNXM2091 => MNXM1 + MNXM741393 + MNXM735848 in the cytosol_1. MNXR148574_c1_r, encoded by HLX43_00240.
- MNXM1 + MNXM1024 + MNXM1103447 => MNXM13 + MNXM738205 in the cytosol_1. MNXR135305_c1, encoded by HLX43_00240.
- MNXM727276 + MNXM738205 => MNXM1105985 + MNXM1277 in the cytosol_1. MNXR135216_c1_r, encoded by HLX43_12845.
- MNXM1105985 + MNXM1277 => MNXM727276 + MNXM9096 in the cytosol_1. MNXR190920_c1, encoded by HLX43_00435 or HLX43_00890 or HLX43_03495 or HLX43_06905 or HLX43_07320.
- MNXM3 + MNXM727276 + MNXM1092448 => MNXM11 + MNXM728294 + MNXM1092449 in the cytosol_1. MNXR154396_c1, encoded by HLX43_02125.
- H2O + MNXM1092449 => MNXM1 + MNXM727276 + MNXM1092448 in the cytosol_1. MNXR162556_c1, no gene assigned.
- MNXM1 + MNXM741393 + MNXM2429 => MNXM729066 + MNXM737599 in the cytosol_1. MNXR149041_c1, encoded by HLX43_14275.
- MNXM729066 + MNXM737599 => MNXM1 + MNXM741393 + MNXM2429 in the cytosol_1. MNXR149041_c1_r, encoded by HLX43_08160.
- MNXM1 + MNXM733503 + MNXM2228 => MNXM162270 + MNXM737233 in the cytosol_1. MNXR149254_c1, encoded by HLX43_02480.
- MNXM1 + MNXM256 + MNXM732866 => MNXM13 + MNXM739354 in the cytosol_1. MNXR145675_c1, encoded by HLX43_02415 or HLX43_04775 or HLX43_06750 or HLX43_13235 and HLX43_13240.
- MNXM1024 + MNXM739354 => MNXM256 + MNXM740145 in the cytosol_1. MNXR142260_c1, encoded by HLX43_02415 or HLX43_04775 or HLX43_06750 or HLX43_13235 and HLX43_13240.
- MNXM256 + MNXM186 => MNXM739946 + MNXM1108350 in the cytosol_1. MNXR110598_c1, encoded by HLX43_09350.
- MNXM736417 + MNXM1108350 => MNXM256 + MNXM460 in the cytosol_1. MNXR110599_c1, encoded by HLX43_09350.
- MNXM256 + MNXM733314 => MNXM1104056 + MNXM1108350 in the cytosol_1. MNXR143595_c1, encoded by HLX43_02745 or HLX43_11275.
- MNXM1104056 + MNXM5511 => MNXM733314 + MNXM5412 in the cytosol_1. MNXR143581_c1, encoded by HLX43_13360.
- MNXM733314 + MNXM5412 => MNXM1104056 + MNXM5511 in the cytosol_1. MNXR143581_c1_r, encoded by HLX43_03510 or HLX43_04280.
- MNXM1104056 => MNXM1103205 in the cytosol_1. MNXR189820_c1_r, encoded by HLX43_11845.
- MNXM158 + MNXM1103205 => MNXM9 + MNXM1103104 in the cytosol_1. MNXR133772_c1_r, encoded by HLX43_00335 or HLX43_05425.
- MNXM1103553 + MNXM1103104 => MNXM1 + MNXM1103285 + MNXM1104823 in the cytosol_1. MNXR188988_c1, encoded by HLX43_10535.
- MNXM1103285 + MNXM735047 => MNXM286 + MNXM1101285 in the cytosol_1. MNXR188121_c1_r, no gene assigned.
- MNXM286 + MNXM432 => 2 MNXM735047 in the cytosol_1. MNXR95454_c1, encoded by HLX43_05445 or HLX43_06475 or HLX43_11375.
- MNXM3 + MNXM735047 => MNXM40333 + MNXM286 in the cytosol_1. MNXR101940_c1, encoded by HLX43_12145.
- MNXM8 + MNXM286 => MNXM1 + MNXM5 + MNXM735047 in the cytosol_1. MNXR101884_c1, encoded by HLX43_09630.
- MNXM1 + MNXM256 + MNXM404 => MNXM13 + MNXM739428 in the cytosol_1. MNXR145679_c1, encoded by HLX43_02415 or HLX43_04775 or HLX43_06750 or HLX43_13235 and HLX43_13240.
- MNXM1024 + MNXM739428 => MNXM256 + MNXM730790 in the cytosol_1. MNXR144603_c1, encoded by HLX43_02415 or HLX43_04775 or HLX43_06750 or HLX43_13235 and HLX43_13240.
- MNXM1 + MNXM256 + MNXM1103447 => MNXM13 + MNXM739352 in the cytosol_1. MNXR145677_c1, encoded by HLX43_02415 or HLX43_04775 or HLX43_06750 or HLX43_13235 and HLX43_13240.
- MNXM1024 + MNXM739352 => MNXM256 + MNXM738205 in the cytosol_1. MNXR142264_c1, encoded by HLX43_12655.
- MNXM256 + MNXM730606 => MNXM148281 + MNXM1024 in the cytosol_1. MNXR154211_c1_r, encoded by HLX43_15425.
- MNXM148281 + MNXM1024 => MNXM256 + MNXM730606 in the cytosol_1. MNXR154211_c1, encoded by HLX43_15720.
- MNXM256 + MNXM735017 => MNXM1024 + MNXM3480 in the cytosol_1. MNXR146793_c1_r, encoded by HLX43_03185.
- MNXM726902 + MNXM256 => MNXM159 + MNXM1705 in the cytosol_1. MNXR151559_c1_r, encoded by HLX43_04230.
- MNXM159 + MNXM729302 + MNXM1093360 => H2O + MNXM1676 in the cytosol_1. MNXR109104_c1_r, encoded by HLX43_02155.
- H2O + MNXM1676 => MNXM159 + MNXM729302 + MNXM1093360 in the cytosol_1. MNXR109104_c1, encoded by HLX43_11405.
- MNXM159 + MNXM729302 + MNXM732923 => H2O + MNXM731932 in the cytosol_1. MNXR104315_c1_r, encoded by HLX43_00615 or HLX43_15610.
- H2O + MNXM731932 => MNXM159 + MNXM729302 + MNXM732923 in the cytosol_1. MNXR104315_c1, encoded by HLX43_00620 or HLX43_01005 or HLX43_04845 or HLX43_04850 or HLX43_09735.
- MNXM3 + MNXM729302 + MNXM88512 => MNXM1 + MNXM40333 + MNXM9 + MNXM88510 in the cytosol_1. MNXR100252_c1, encoded by HLX43_12895.
- MNXM1 + MNXM733032 + MNXM728269 => MNXM1102128 + MNXM1136 in the cytosol_1. MNXR135618_c1, encoded by HLX43_00435 or HLX43_00890 or HLX43_03495 or HLX43_06905 or HLX43_07320.
- MNXM1102128 + MNXM1136 => MNXM1 + MNXM733032 + MNXM728269 in the cytosol_1. MNXR135618_c1_r, encoded by HLX43_00435 or HLX43_00890 or HLX43_03495 or HLX43_06905 or HLX43_07320.
- MNXM1 + MNXM738702 + MNXM6837 => MNXM5 + MNXM5389 in the cytosol_1. MNXR94943_c1, encoded by HLX43_08115.
- MNXM5389 => H2O + MNXM5959 in the cytosol_1. MNXR94878_c1, encoded by HLX43_05360.
- MNXM1 + MNXM738702 + MNXM5959 => MNXM5 + MNXM5679 in the cytosol_1. MNXR135778_c1, encoded by HLX43_09645.
- MNXM8 + MNXM5679 => MNXM1 + MNXM10 + MNXM5959 in the cytosol_1. MNXR135777_c1_r, encoded by HLX43_01325 or HLX43_09645.
- MNXM1 + MNXM10 + MNXM1017 => MNXM8 + MNXM3230 in the cytosol_1. MNXR95728_c1_r, no gene assigned.
- MNXM8 + MNXM731214 => MNXM1 + MNXM10 + MNXM741247 in the cytosol_1. MNXR144966_c1, encoded by HLX43_02725 and HLX43_04765.
- 2 MNXM1 + MNXM10 + MNXM737265 => H2O + MNXM8 + MNXM473 in the cytosol_1. MNXR152946_c1_r, encoded by HLX43_05490.
- MNXM8 + MNXM1093004 => MNXM216 + MNXM1093002 in the cytosol_1. MNXR157533_c1, encoded by HLX43_07685.
- H2O + MNXM1093002 => MNXM1 + MNXM1104545 + MNXM1093004 in the cytosol_1. MNXR157537_c1, encoded by HLX43_15645.
- H2O + MNXM1104545 => 2 MNXM1 + MNXM728294 + MNXM1104056 in the cytosol_1. MNXR152012_c1, encoded by HLX43_00285 or HLX43_05230.
- MNXM1104056 + MNXM186 => MNXM733314 + MNXM739946 in the cytosol_1. MNXR152015_c1_r, encoded by HLX43_12655.
- MNXM733314 + MNXM739946 => MNXM1107898 + MNXM258 in the cytosol_1. MNXR112107_c1, encoded by HLX43_04915.
- MNXM1103428 + MNXM1107898 => MNXM1 + MNXM1104559 + MNXM1106095 in the cytosol_1. MNXR173116_c1, encoded by HLX43_02595 and HLX43_05140 or HLX43_07585 and HLX43_09605 or HLX43_14740.
- H2O + MNXM1104559 => 2 MNXM1 + MNXM9 + MNXM1101868 in the cytosol_1. MNXR189674_c1, encoded by HLX43_10535.
- MNXM1 + MNXM731940 + MNXM5086 => MNXM13 + MNXM740696 + MNXM6837 in the cytosol_1. MNXR135711_c1, encoded by HLX43_04695.
- MNXM3 + MNXM740696 + MNXM900 => 2 MNXM1 + MNXM11 + MNXM728294 + MNXM162372 in the cytosol_1. MNXR135718_c1, encoded by HLX51_13215.
- MNXM162372 + MNXM91047 => MNXM90510 + MNXM740696 in the cytosol_1. MNXR135727_c1, encoded by HLX43_11055.
- MNXM3 + MNXM402 + MNXM740696 => MNXM1 + MNXM11 + MNXM728294 + MNXM726235 in the cytosol_1. MNXR151219_c1, encoded by HLX51_00250.
- MNXM1 + MNXM1103432 + MNXM726235 => MNXM90509 + MNXM740696 in the cytosol_1. MNXR135724_c1, encoded by HLX43_11055.
- MNXM3 + MNXM740696 + MNXM83847 => 2 MNXM1 + MNXM11 + MNXM728294 + MNXM1469 in the cytosol_1. MNXR135716_c1, encoded by HLX51_00250.
- MNXM1469 + MNXM91053 => MNXM740696 + MNXM90512 in the cytosol_1. MNXR135725_c1, encoded by HLX43_11055.
- MNXM3 + MNXM1043 + MNXM740696 => MNXM1 + MNXM11 + MNXM728294 + MNXM728618 in the cytosol_1. MNXR135721_c1, encoded by HLX51_05840.
- MNXM1 + MNXM162484 + MNXM734212 => MNXM740696 + MNXM737491 in the cytosol_1. MNXR135728_c1, encoded by HLX43_11055.
- MNXM1103718 + MNXM737491 => MNXM1 + MNXM11 + MNXM736454 in the cytosol_1. MNXR153311_c1, encoded by HLX51_05625 and HLX51_14975.
- MNXM1 + MNXM738702 + MNXM936 => MNXM5 + MNXM114283 in the cytosol_1. MNXR97489_c1, encoded by HLX43_06085.
- MNXM5 + MNXM114283 => MNXM1 + MNXM738702 + MNXM936 in the cytosol_1. MNXR97489_c1_r, encoded by HLX43_06085.
- MNXM1 + MNXM738702 + MNXM5960 => MNXM5 + MNXM1469 in the cytosol_1. MNXR135780_c1, encoded by HLX43_09645.
- 2 MNXM1 + MNXM66 + MNXM1469 => MNXM740696 + MNXM91053 in the cytosol_1. MNXR135826_c1, encoded by HLX51_14585.
- MNXM1104283 + MNXM740696 => MNXM727276 + MNXM728548 in the cytosol_1. MNXR151376_c1_r, encoded by HLX51_13125 and HLX51_10805 or HLX51_01090 and HLX51_12170 or HLX51_10900.
- MNXM3 + MNXM727276 + MNXM3382 => MNXM11 + MNXM728294 + MNXM733470 in the cytosol_1. MNXR157256_c1, encoded by HLX43_03580 or HLX43_08455 or HLX43_11040.
- H2O + MNXM728294 => MNXM729302 + MNXM1101868 in the cytosol_1. MNXR190279_c1, encoded by HLX43_14645.
- MNXM3 + MNXM729302 + MNXM739669 => MNXM1 + MNXM40333 + MNXM9 + MNXM88508 in the cytosol_1. MNXR152179_c1, encoded by HLX43_12095.
- MNXM1 + MNXM738702 + MNXM728711 => MNXM5 + MNXM728537 in the cytosol_1. MNXR135782_c1, encoded by HLX43_09645.
- MNXM5 + MNXM733097 => MNXM1 + MNXM738702 + MNXM728603 in the cytosol_1. MNXR152666_c1, encoded by HLX43_03580 or HLX43_05125 or HLX43_07665 or HLX43_09250 or HLX43_10595 or HLX43_15105 or HLX43_08115.
- MNXM1 + MNXM738702 + MNXM5961 => MNXM5 + MNXM162372 in the cytosol_1. MNXR135784_c1, encoded by HLX43_09645.
- MNXM8 + MNXM162372 => MNXM1 + MNXM10 + MNXM5961 in the cytosol_1. MNXR135783_c1_r, encoded by HLX43_01325 or HLX43_09645.
- MNXM1 + MNXM10 + MNXM729595 => MNXM8 + MNXM1104965 in the cytosol_1. MNXR96232_c1_r, encoded by HLX43_01510.
- H2O + MNXM8 + MNXM1378 => 2 MNXM1 + MNXM10 + MNXM1406 in the cytosol_1. MNXR111060_c1, encoded by HLX43_05640.
- MNXM1 + MNXM10 + MNXM664 => MNXM8 + MNXM2757 in the cytosol_1. MNXR96327_c1_r, no gene assigned.
- MNXM8 + MNXM2757 => MNXM1 + MNXM10 + MNXM1137655 in the cytosol_1. MNXR134334_c1, encoded by HLX43_06130.
- MNXM1 + MNXM10 + MNXM455 => MNXM8 + MNXM1107702 in the cytosol_1. MNXR192410_c1_r, encoded by HLX43_00505 or HLX43_08225.
- MNXM8 + MNXM731248 => MNXM1 + MNXM10 + MNXM731056 in the cytosol_1. MNXR145064_c1, encoded by HLX43_01900.
- MNXM1 + MNXM10 + MNXM736417 + MNXM300 => H2O + MNXM8 + MNXM464 in the cytosol_1. MNXR155846_c1_r, no gene assigned.
- H2O + MNXM8 + MNXM741173 => MNXM1 + MNXM10 + MNXM20 + MNXM729302 in the cytosol_1. MNXR144972_c1, encoded by HLX43_09605 or HLX43_12455.
- 2 MNXM1 + MNXM10 + MNXM1093031 => H2O + MNXM8 + MNXM1093035 in the cytosol_1. MNXR157557_c1_r, no gene assigned.
- H2O + MNXM8 + MNXM435 => 2 MNXM1 + MNXM10 + MNXM732052 in the cytosol_1. MNXR100310_c1, encoded by HLX43_06795.
- 2 MNXM1 + MNXM10 + MNXM1406 => H2O + MNXM8 + MNXM1378 in the cytosol_1. MNXR111060_c1_r, encoded by HLX43_02855.
- MNXM8 + MNXM1091845 => MNXM1 + MNXM10 + MNXM1091917 in the cytosol_1. MNXR158016_c1, encoded by HLX43_07675.
- MNXM1 + MNXM10 + MNXM731056 => MNXM8 + MNXM731248 in the cytosol_1. MNXR145064_c1_r, encoded by HLX43_15155.
- MNXM8 + MNXM1091778 => MNXM1 + MNXM10 + MNXM1091872 in the cytosol_1. MNXR158017_c1, encoded by HLX43_07675.
- MNXM1 + MNXM10 + MNXM20 + MNXM729302 => H2O + MNXM8 + MNXM741173 in the cytosol_1. MNXR144972_c1_r, encoded by HLX43_03345 or HLX43_11570 or HLX43_12950.
- MNXM3 + MNXM741173 => MNXM40333 + MNXM1280 in the cytosol_1. MNXR100277_c1, encoded by HLX43_15155.
- MNXM40333 + MNXM1102191 => MNXM3 + MNXM1103302 in the cytosol_1. MNXR190870_c1_r, encoded by HLX43_10235 or HLX43_14335.
- MNXM1103302 + MNXM11358 => MNXM66 + MNXM8377 in the cytosol_1. MNXR136256_c1_r, encoded by HLX43_00485.
- MNXM1103718 + MNXM66 => MNXM11 + MNXM740148 in the cytosol_1. MNXR153689_c1, encoded by HLX43_11370.
- 24 MNXM740148 + MNXM6247 => 24 MNXM1 + 24 MNXM1103302 + MNXM5882 in the cytosol_1. MNXR136285_c1, encoded by HLX43_03940.
- MNXM1103302 + MNXM11398 => MNXM66 + MNXM8382 in the cytosol_1. MNXR136257_c1_r, encoded by HLX43_00485.
- MNXM12236 + MNXM66 => MNXM77 + MNXM89812 in the cytosol_1. MNXR135017_c1, encoded by HLX43_10255 or HLX43_14290 and HLX43_15055 or HLX43_06740.
- MNXM77 + MNXM599 => 2 H2O + MNXM9 + MNXM555 in the cytosol_1. MNXR103400_c1, encoded by HLX43_01895.
- MNXM9 + MNXM625 => MNXM168 + MNXM1108138 in the cytosol_1. MNXR146171_c1, encoded by HLX43_11855.
- MNXM1108138 + MNXM1993 => MNXM9 + MNXM6122 in the cytosol_1. MNXR150189_c1, encoded by HLX43_09005.
- MNXM3 + MNXM6122 => MNXM40333 + MNXM38120 in the cytosol_1. MNXR111793_c1, encoded by HLX43_11540.
- MNXM40333 + MNXM411 => MNXM3 + MNXM266 in the cytosol_1. MNXR97053_c1_r, encoded by HLX43_08480.
- MNXM3 + MNXM266 => MNXM40333 + MNXM411 in the cytosol_1. MNXR97053_c1, encoded by HLX43_08480.
- MNXM40333 + MNXM735047 => MNXM3 + MNXM432 in the cytosol_1. MNXR96117_c1_r, no gene assigned.
- MNXM3 + MNXM704 => MNXM1 + MNXM40333 + MNXM266 in the cytosol_1. MNXR95433_c1, encoded by HLX43_10545.
- MNXM1 + MNXM738702 + MNXM5958 => MNXM5 + MNXM728703 in the cytosol_1. MNXR135788_c1, no gene assigned.
- MNXM5 + MNXM733050 => MNXM1 + MNXM738702 + MNXM728607 in the cytosol_1. MNXR152676_c1, encoded by HLX43_03580 or HLX43_05125 or HLX43_07665 or HLX43_09250 or HLX43_10595 or HLX43_15105 or HLX43_08115.
- MNXM1 + MNXM1104266 + MNXM731940 => MNXM13 + MNXM727276 + MNXM727386 in the cytosol_1. MNXR145330_c1, encoded by HLX43_05430.
- MNXM727276 + MNXM1104585 => MNXM1104266 + MNXM1106156 in the cytosol_1. MNXR190496_c1, encoded by HLX43_08040.
- MNXM1104266 + MNXM738494 => MNXM727276 + MNXM731112 in the cytosol_1. MNXR111478_c1, encoded by HLX43_12845.
- MNXM8 + MNXM727276 + MNXM305 => MNXM10 + MNXM13 + MNXM1106156 in the cytosol_1. MNXR188437_c1, encoded by HLX43_04050.
- MNXM1 + MNXM10 + MNXM1104585 => MNXM8 + MNXM1104693 in the cytosol_1. MNXR188214_c1_r, no gene assigned.
- MNXM8 + MNXM1091773 => MNXM1 + MNXM10 + MNXM1091869 in the cytosol_1. MNXR158020_c1, encoded by HLX43_07675.
- MNXM1 + MNXM10 + MNXM475 => MNXM8 + MNXM732052 in the cytosol_1. MNXR100682_c1_r, encoded by HLX43_07675 or HLX43_11275.
- MNXM3 + MNXM732052 => MNXM1 + MNXM40333 + MNXM275 in the cytosol_1. MNXR100329_c1, encoded by HLX43_06085.
- MNXM1 + MNXM738702 + MNXM232 => MNXM5 + MNXM191 in the cytosol_1. MNXR101891_c1, encoded by HLX43_06740.
- MNXM5 + MNXM728726 => MNXM1 + MNXM738702 + MNXM727386 in the cytosol_1. MNXR152672_c1, encoded by HLX43_03580 or HLX43_05125 or HLX43_07665 or HLX43_09250 or HLX43_10595 or HLX43_15105 or HLX43_08115.
- MNXM1 + MNXM738702 + MNXM2178 => MNXM5 + MNXM558 in the cytosol_1. MNXR101893_c1, encoded by HLX43_06330.
- MNXM737340 + MNXM558 => MNXM25 + MNXM2178 in the cytosol_1. MNXR99639_c1, encoded by HLX43_09585 or HLX43_09775 or HLX43_11880.
- MNXM66 + MNXM2178 => MNXM77 + MNXM558 in the cytosol_1. MNXR99882_c1, encoded by HLX43_13530.
- MNXM77 => MNXM739945 in the cytosol_1. MNXR146573_c1, encoded by HLX43_02635 or HLX43_02770 or HLX43_03740 or HLX43_03870 or HLX43_04975 or HLX43_05605 or HLX43_06685 or HLX43_07760 or HLX43_15150.
- MNXM77 + MNXM739945 => MNXM1103932 in the cytosol_1. MNXR146531_c1_r, encoded by HLX43_07275.
- MNXM1103932 => MNXM77 + MNXM739945 in the cytosol_1. MNXR146531_c1, no gene assigned.
- MNXM739945 + MNXM733314 => MNXM1104056 + MNXM186 in the cytosol_1. MNXR104868_c1_r, encoded by HLX43_09350.
- MNXM1104056 + MNXM1108350 => MNXM256 + MNXM733314 in the cytosol_1. MNXR143595_c1_r, encoded by HLX43_12845.
- MNXM256 + MNXM740145 => MNXM1024 + MNXM739354 in the cytosol_1. MNXR142260_c1_r, encoded by HLX43_02415 or HLX43_04775 or HLX43_06750 or HLX43_13235 and HLX43_13240.
- MNXM256 + MNXM730790 => MNXM1024 + MNXM739428 in the cytosol_1. MNXR144603_c1_r, encoded by HLX43_02415 or HLX43_04775 or HLX43_06750 or HLX43_13235 and HLX43_13240.
- MNXM256 + MNXM738205 => MNXM1024 + MNXM739352 in the cytosol_1. MNXR142264_c1_r, encoded by HLX43_11955.
- MNXM3 + MNXM733314 => MNXM1 + MNXM40333 + MNXM507505 in the cytosol_1. MNXR145949_c1, encoded by HLX43_03105.
- MNXM1 + MNXM1104352 + MNXM734212 => MNXM727276 + MNXM737491 in the cytosol_1. MNXR136209_c1, encoded by HLX43_11055.
- MNXM821 + MNXM8 + MNXM727276 => MNXM1 + MNXM10 + MNXM1106156 in the cytosol_1. MNXR188439_c1, encoded by HLX43_04050.
- MNXM1 + MNXM10 + MNXM729302 + MNXM94056 => H2O + MNXM8 + MNXM728337 in the cytosol_1. MNXR100816_c1_r, encoded by HLX43_12495.
- H2O + MNXM8 + MNXM728337 => MNXM1 + MNXM10 + MNXM729302 + MNXM94056 in the cytosol_1. MNXR100816_c1, encoded by HLX43_12495.
- MNXM1 + MNXM10 + MNXM23 => MNXM8 + MNXM731835 in the cytosol_1. MNXR101040_c1_r, encoded by HLX43_12495.
- MNXM731835 + MNXM232 => MNXM23 + MNXM191 in the cytosol_1. MNXR101273_c1, encoded by HLX43_11030 and HLX43_11035 and HLX43_14565.
- MNXM23 + MNXM199 => MNXM1105732 + MNXM732866 in the cytosol_1. MNXR105217_c1_r, encoded by HLX43_06615 or HLX43_14545 or HLX43_16120.
- MNXM20 + MNXM1105732 => MNXM23 + MNXM741173 in the cytosol_1. MNXR95698_c1, encoded by HLX51_00250.
- MNXM23 + MNXM739946 => MNXM90136 in the cytosol_1. MNXR153319_c1_r, encoded by HLX43_10380.
- MNXM90136 => MNXM23 + MNXM739946 in the cytosol_1. MNXR153319_c1, encoded by HLX43_10380.
- MNXM23 + MNXM1094052 => MNXM1108564 in the cytosol_1. MNXR192079_c1_r, encoded by HLX43_10080.
- MNXM1108564 => MNXM23 + MNXM1094052 in the cytosol_1. MNXR192079_c1, encoded by HLX43_02320 or HLX43_02740 or HLX43_07670 or HLX43_11280.
- MNXM3 + MNXM1094052 => MNXM40333 + MNXM1499 in the cytosol_1. MNXR95897_c1_r, encoded by HLX43_11845.
- MNXM40333 + MNXM436 => MNXM3 + MNXM736654 in the cytosol_1. MNXR153326_c1_r, encoded by HLX43_12845.
- MNXM3 => MNXM11 + MNXM243 in the cytosol_1. MNXR95444_c1, encoded by HLX43_09195.
- H2O + MNXM243 => MNXM1 + MNXM728294 in the cytosol_1. MNXR95886_c1, encoded by HLX43_03450 or HLX43_10705.
- MNXM1 + H2O + MNXM1099 => MNXM729302 + MNXM1178 in the cytosol_1. MNXR112805_c1, encoded by HLX43_10310.
- MNXM3 + MNXM729302 + MNXM728115 => MNXM1 + MNXM40333 + MNXM9 + MNXM733858 in the cytosol_1. MNXR145054_c1, encoded by HLX51_04070.
- MNXM1 + MNXM738702 + MNXM727389 => MNXM5 + MNXM7517 in the cytosol_1. MNXR145766_c1, encoded by HLX43_08230.
- MNXM5 + MNXM733306 => MNXM1 + MNXM738702 + MNXM728599 in the cytosol_1. MNXR152659_c1, encoded by HLX43_03580 or HLX43_05125 or HLX43_07665 or HLX43_09250 or HLX43_10595 or HLX43_15105 or HLX43_08115.
- MNXM1 + H2O + MNXM1104781 => MNXM1105905 in the cytosol_1. MNXR189353_c1, encoded by HLX43_05090.
- H2O + MNXM1105905 => 2 MNXM1 + MNXM727276 + MNXM1105919 in the cytosol_1. MNXR148109_c1, encoded by HLX43_12155.
- MNXM8 + MNXM1105919 => MNXM1 + MNXM10 + MNXM305 in the cytosol_1. MNXR145204_c1, no gene assigned.
- MNXM1 + MNXM10 + MNXM729302 + MNXM404 => H2O + MNXM8 + MNXM1106762 in the cytosol_1. MNXR191143_c1_r, encoded by HLX43_08325.
- MNXM20 + MNXM1106762 => MNXM741173 + MNXM404 in the cytosol_1. MNXR192685_c1, encoded by HLX43_00265 or HLX43_03370 or HLX43_03375 or HLX43_12765.
- MNXM741173 + MNXM404 => MNXM20 + MNXM1106762 in the cytosol_1. MNXR192685_c1_r, encoded by HLX43_06525.
- H2O + MNXM8 + MNXM1106762 => MNXM1 + MNXM10 + MNXM729302 + MNXM404 in the cytosol_1. MNXR191143_c1, no gene assigned.
- MNXM1 + MNXM10 + MNXM1107898 => MNXM8 + MNXM90126 in the cytosol_1. MNXR191290_c1_r, encoded by HLX43_08040.
- MNXM8 + MNXM1104721 => MNXM1 + MNXM10 + MNXM1104699 in the cytosol_1. MNXR188200_c1, encoded by HLX43_07675.
- MNXM1 + MNXM10 + MNXM46 => MNXM8 + MNXM1107192 in the cytosol_1. MNXR101439_c1_r, spontaneous (no gene).
- MNXM8 + MNXM1107192 => MNXM10 + MNXM13 + MNXM23 in the cytosol_1. MNXR101446_c1, encoded by HLX43_04830 or HLX43_10720 or HLX43_16185.
- 2 MNXM1 + MNXM10 + MNXM1021 => H2O + MNXM8 + MNXM1410 in the cytosol_1. MNXR102248_c1_r, encoded by HLX43_10720.
- MNXM741173 + MNXM1410 => MNXM20 + MNXM792 in the cytosol_1. MNXR95904_c1_r, encoded by HLX43_04915.
- MNXM20 + MNXM728337 => MNXM741173 + MNXM1103447 in the cytosol_1. MNXR190730_c1, encoded by HLX43_00265 or HLX43_03370 or HLX43_03375 or HLX43_12765.
- MNXM741173 + MNXM1103447 => MNXM20 + MNXM728337 in the cytosol_1. MNXR190730_c1_r, encoded by HLX43_07200.
- MNXM20 + MNXM741175 => MNXM741173 + MNXM1093051 in the cytosol_1. MNXR102220_c1, encoded by HLX43_03340.
- H2O + MNXM8 + MNXM1093051 => 2 MNXM1 + MNXM10 + MNXM741173 in the cytosol_1. MNXR103352_c1, encoded by HLX43_01335 and HLX43_01340 and HLX43_15155.
- MNXM1 + MNXM10 + MNXM1107898 => MNXM8 + MNXM1104463 in the cytosol_1. MNXR191291_c1_r, encoded by HLX43_12655.
- MNXM8 + MNXM1104463 => MNXM1 + MNXM10 + MNXM1107898 in the cytosol_1. MNXR191291_c1, encoded by HLX43_09770 or (HLX43_07785 and HLX43_09775).
- MNXM1 + MNXM10 + MNXM728349 => MNXM8 + MNXM2011 in the cytosol_1. MNXR146499_c1_r, encoded by HLX43_05950 or HLX43_07910.
- MNXM2011 => H2O + MNXM440 in the cytosol_1. MNXR138045_c1, encoded by HLX43_09725.
- MNXM8 + MNXM440 => MNXM1 + MNXM10 + MNXM1709 in the cytosol_1. MNXR138245_c1, encoded by HLX43_10535.
- MNXM1 + MNXM10 + MNXM729302 + MNXM732866 => H2O + MNXM8 + MNXM199 in the cytosol_1. MNXR105183_c1_r, encoded by HLX43_12495.
- MNXM3 + MNXM199 + MNXM90885 => MNXM1 + MNXM11 + MNXM728294 + MNXM741267 in the cytosol_1. MNXR146738_c1, encoded by HLX43_11420.
- MNXM1 + MNXM738702 + MNXM1108176 => MNXM5 + MNXM1233 in the cytosol_1. MNXR191939_c1, encoded by HLX43_05160.
- MNXM8 + MNXM1233 => MNXM1 + MNXM10 + MNXM1108175 in the cytosol_1. MNXR192072_c1_r, encoded by HLX43_04915.
- MNXM10 + MNXM5 => MNXM8 + MNXM738702 in the cytosol_1. MNXR101898_c1_r, encoded by HLX43_06300.
- MNXM8 + MNXM738702 => MNXM10 + MNXM5 in the cytosol_1. MNXR101898_c1, encoded by HLX43_01335 and HLX43_01340.
- 3 MNXM1 + 2 MNXM10 + MNXM1104890 => H2O + 2 MNXM8 + MNXM1104702 in the cytosol_1. MNXR152122_c1_r, encoded by HLX43_05905.
- MNXM8 + MNXM1104724 => MNXM1 + MNXM10 + MNXM1093448 in the cytosol_1. MNXR145162_c1, encoded by HLX43_07675.
- MNXM1 + MNXM10 + MNXM20 + MNXM1106164 => H2O + MNXM8 + MNXM735171 in the cytosol_1. MNXR188816_c1_r, encoded by HLX43_04915.
- H2O + MNXM8 + MNXM735171 => MNXM1 + MNXM10 + MNXM20 + MNXM1106164 in the cytosol_1. MNXR188816_c1, encoded by HLX43_04915.
- MNXM1 + MNXM10 + MNXM729613 => MNXM8 + MNXM736685 in the cytosol_1. MNXR146382_c1_r, encoded by HLX43_00370 or HLX43_01005 or HLX43_09685 or HLX43_12655.
- MNXM8 + MNXM736685 => MNXM1 + MNXM10 + MNXM1105810 in the cytosol_1. MNXR189856_c1, no gene assigned.
- MNXM1 + MNXM10 + MNXM281 => MNXM8 + MNXM1103936 in the cytosol_1. MNXR190916_c1_r, encoded by HLX43_02090.
- MNXM3 + MNXM741173 + MNXM1103936 => MNXM1 + MNXM40333 + MNXM9 + MNXM1103840 in the cytosol_1. MNXR144502_c1, encoded by HLX43_00420.
- MNXM1 + MNXM20 + MNXM799 => MNXM13 + MNXM730932 in the cytosol_1. MNXR146406_c1, encoded by HLX43_07930.
- MNXM730932 => MNXM23 + MNXM727528 in the cytosol_1. MNXR150169_c1, no gene assigned.
- MNXM23 + MNXM729302 + MNXM735173 => H2O + MNXM927 in the cytosol_1. MNXR96943_c1_r, encoded by HLX43_13690.
- H2O + MNXM927 => MNXM23 + MNXM729302 + MNXM735173 in the cytosol_1. MNXR96943_c1, encoded by HLX43_13690.
- MNXM23 + MNXM1705 => MNXM1103847 + MNXM256 in the cytosol_1. MNXR190694_c1_r, encoded by HLX43_04230.
- MNXM1 + MNXM738702 + MNXM1103847 => MNXM5 + MNXM734 in the cytosol_1. MNXR173045_c1_r, encoded by HLX43_14310.
- MNXM5 + MNXM725897 => MNXM1 + MNXM738702 + MNXM728611 in the cytosol_1. MNXR152680_c1, encoded by HLX43_03580 or HLX43_05125 or HLX43_07665 or HLX43_09250 or HLX43_10595 or HLX43_15105 or HLX43_08115.
- MNXM1 + H2O + MNXM6115 => MNXM729302 + MNXM6908 in the cytosol_1. MNXR111785_c1, encoded by HLX43_10375.
- MNXM9 + MNXM6908 => MNXM1993 + MNXM5554 in the cytosol_1. MNXR111786_c1, encoded by HLX43_01340 and HLX43_05065.
- MNXM1 + MNXM738702 + MNXM1993 => MNXM5 + MNXM6119 in the cytosol_1. MNXR95070_c1, encoded by HLX43_05070.
- MNXM5 + MNXM728567 => MNXM1 + MNXM738702 + MNXM728615 in the cytosol_1. MNXR152663_c1, encoded by HLX43_03580 or HLX43_05125 or HLX43_07665 or HLX43_09250 or HLX43_10595 or HLX43_15105 or HLX43_04695 or HLX43_04700.
- 2 MNXM1 + H2O + MNXM7058 => MNXM13 + MNXM729302 + MNXM726453 in the cytosol_1. MNXR152890_c1, encoded by HLX43_10375.
- MNXM729302 + MNXM69 => H2O + MNXM1984 in the cytosol_1. MNXR113603_c1, encoded by HLX51_00265 and HLX51_05820.
- MNXM1 + MNXM738702 + MNXM20 + MNXM729302 => H2O + MNXM5 + MNXM741173 in the cytosol_1. MNXR100086_c1_r, encoded by HLX43_00435 or HLX43_00890 or HLX43_03495 or HLX43_06905 or HLX43_07320.
- MNXM5 + MNXM740827 => MNXM1 + MNXM738702 + MNXM733553 in the cytosol_1. MNXR147860_c1, encoded by HLX43_12995.
- MNXM1 + H2O + MNXM734337 => MNXM741173 + MNXM726749 in the cytosol_1. MNXR148456_c1, encoded by HLX43_16170.
- H2O + MNXM726749 => MNXM1 + MNXM29 + MNXM726965 in the cytosol_1. MNXR149049_c1, encoded by HLX43_03510 or HLX43_04280.
- 2 MNXM1 + 2 MNXM738702 + MNXM617 => 2 MNXM5 + MNXM1103936 in the cytosol_1. MNXR188902_c1, encoded by HLX43_00890 or HLX43_03495.
- MNXM5 + MNXM1103936 => MNXM1 + MNXM738702 + MNXM281 in the cytosol_1. MNXR190914_c1_r, encoded by HLX43_14750.
- MNXM1 + H2O + MNXM1104649 => MNXM10007 in the cytosol_1. MNXR125514_c1, encoded by HLX43_06300.
- MNXM8 + MNXM10007 => 2 MNXM1 + MNXM10 + MNXM1104585 in the cytosol_1. MNXR124968_c1, encoded by HLX43_07945.
- 2 MNXM1 + MNXM10 + MNXM164 => H2O + MNXM8 + MNXM577 in the cytosol_1. MNXR105209_c1_r, encoded by HLX43_14030.
- H2O + MNXM8 + MNXM577 => 2 MNXM1 + MNXM10 + MNXM164 in the cytosol_1. MNXR105209_c1, encoded by HLX43_09250.
- 2 MNXM1 + MNXM10 + MNXM217 => H2O + MNXM8 + MNXM371 in the cytosol_1. MNXR96365_c1_r, encoded by HLX43_04915.
- H2O + MNXM8 + MNXM371 => 2 MNXM1 + MNXM10 + MNXM217 in the cytosol_1. MNXR96365_c1, encoded by HLX43_09250.
- MNXM1 + MNXM10 + MNXM1709 => MNXM8 + MNXM440 in the cytosol_1. MNXR138245_c1_r, encoded by HLX43_00700 or HLX43_11730.
- MNXM3 + MNXM440 => MNXM1 + MNXM40333 + MNXM90136 in the cytosol_1. MNXR173220_c1, encoded by HLX43_00695 or HLX43_04840.
- 12 MNXM1 + 8 MNXM738702 + 4 MNXM731940 + MNXM8756 => 4 H2O + 8 MNXM5 + 4 MNXM13 + 4 MNXM740696 + MNXM8748 in the cytosol_1. MNXR137622_c1, encoded by HLX43_04695.
- H2O + MNXM5 + MNXM518 => 2 MNXM1 + MNXM738702 + MNXM383 in the cytosol_1. MNXR95746_c1, encoded by HLX43_00615 or HLX43_11560 or HLX43_15610.
- 12 MNXM1 + 8 MNXM738702 + 4 MNXM731940 + MNXM7450 => 4 H2O + 8 MNXM5 + 4 MNXM13 + 4 MNXM740696 + MNXM8750 in the cytosol_1. MNXR137623_c1, encoded by HLX43_04695.
- H2O + MNXM5 + MNXM2968 => 2 MNXM1 + MNXM738702 + MNXM5656 in the cytosol_1. MNXR111838_c1, encoded by HLX43_03510 or HLX43_04280.
- 15 MNXM1 + 10 MNXM738702 + 5 MNXM731940 + MNXM8603 => 5 H2O + 10 MNXM5 + 5 MNXM13 + 5 MNXM740696 + MNXM8998 in the cytosol_1. MNXR137624_c1, encoded by HLX43_04695.
- MNXM5 + MNXM162 => MNXM738702 + MNXM20 + MNXM13 in the cytosol_1. MNXR191122_c1, encoded by HLX43_03080.
- MNXM20 + MNXM118 => MNXM741173 + MNXM422 in the cytosol_1. MNXR103337_c1, encoded by HLX43_03475.
- MNXM422 => H2O + MNXM1880 in the cytosol_1. MNXR103470_c1, encoded by HLX43_10595.
- 2 H2O + MNXM8 + MNXM1880 => 2 MNXM1 + MNXM10 + MNXM192 in the cytosol_1. MNXR114986_c1, encoded by HLX43_00680 or HLX43_03135 or HLX43_09540.
- MNXM1 + MNXM10 + MNXM244 => MNXM8 + MNXM872 in the cytosol_1. MNXR94902_c1_r, encoded by HLX43_07905.
- MNXM8 + MNXM872 => MNXM1 + MNXM10 + MNXM244 in the cytosol_1. MNXR94902_c1, encoded by HLX43_07905.
- MNXM1 + MNXM10 + MNXM461 => MNXM8 + MNXM740330 in the cytosol_1. MNXR107157_c1_r, encoded by HLX43_04915.
- MNXM8 + MNXM740330 => MNXM1 + MNXM10 + MNXM461 in the cytosol_1. MNXR107157_c1, encoded by HLX43_04915.
- MNXM1 + MNXM10 + MNXM734590 => MNXM8 + MNXM1107139 in the cytosol_1. MNXR107167_c1_r, encoded by HLX43_13765.
- MNXM8 + MNXM1107139 => MNXM1 + MNXM10 + MNXM734590 in the cytosol_1. MNXR107167_c1, encoded by HLX43_13765.
- MNXM1 + MNXM10 + MNXM735687 => MNXM8 + MNXM1820 in the cytosol_1. MNXR146244_c1_r, encoded by HLX43_11370.
- MNXM8 + MNXM1820 => MNXM1 + MNXM10 + MNXM735687 in the cytosol_1. MNXR146244_c1, encoded by HLX43_11370.
- MNXM1 + MNXM10 + MNXM731281 => MNXM8 + MNXM737068 in the cytosol_1. MNXR146765_c1_r, encoded by HLX43_03080.
- MNXM8 + MNXM737068 => MNXM1 + MNXM10 + MNXM731281 in the cytosol_1. MNXR146765_c1, encoded by HLX43_03080.
- MNXM1 + MNXM10 + MNXM727819 => MNXM8 + MNXM740330 in the cytosol_1. MNXR151636_c1_r, encoded by HLX43_04330 or HLX43_09615.
- MNXM8 + MNXM740330 => MNXM1 + MNXM10 + MNXM727819 in the cytosol_1. MNXR151636_c1, encoded by HLX43_06895 or HLX43_02410 or HLX43_04765 or HLX43_04770 or HLX43_06740 or HLX43_06745 or HLX43_06900 or HLX43_13230 or HLX43_13245.
- MNXM1 + MNXM10 + MNXM305 => MNXM8 + MNXM1105919 in the cytosol_1. MNXR145204_c1_r, encoded by HLX43_00435 or HLX43_00890 or HLX43_03495 or HLX43_06905 or HLX43_07320.
- MNXM8 + MNXM1104681 => MNXM1 + MNXM10 + MNXM1104685 in the cytosol_1. MNXR188203_c1, encoded by HLX43_07675.
- 2 MNXM1 + MNXM10 + MNXM1107683 => H2O + MNXM8 + MNXM1105990 in the cytosol_1. MNXR146215_c1_r, encoded by HLX43_04985.
- H2O + MNXM8 + MNXM1105990 => 2 MNXM1 + MNXM10 + MNXM1107683 in the cytosol_1. MNXR146215_c1, encoded by HLX43_07090.